Citric acid cycle in Enterococcus faecalis TX0017
Subsystem of AGORA2 Enterococcus faecalis TX0017, a genome-scale metabolic model of Enterococcus faecalis TX0017, version 2.01. It holds 5 reactions and 8 genes.

- Citrate => Acetate + Oxaloacetate in the cytosol. Citrate Lyase (EC 4.1.3.6), encoded by HMPREF9500_RS06635 or HMPREF9500_RS06640 or HMPREF9500_RS06630.
- L-malate + NAD+ <=> H+ + NADH + Oxaloacetate in the cytosol. Malate Dehydrogenase (EC 1.1.1.299, 1.1.1.37), encoded by 749497.3.1079_38.peg or 749497.3.2629_38.peg.
- ITP(3-) + Oxaloacetate => CO2 + IDP(3-) + Phosphoenolpyruvate in the cytosol. ITP oxaloacetate carboxy lyase adding ITP phosphoenolpyruvate forming, irreversible, encoded by WP_002359573.1 or HMPREF9500_RS10650.
- Fumarate + Ubiquinol-8 => Ubiquinone-8 + Succinate in the cytosol. fumarate reductase (EC 1.3.99.1), no gene assigned.
- FAD + Succinate <=> FADH2 + Fumarate in the cytosol. succinate dehydrogenase (EC 1.3.5.2), encoded by HMPREF9500_RS10190.

Genes: HMPREF9500_RS06635, HMPREF9500_RS06640, HMPREF9500_RS06630, 749497.3.1079_38.peg, 749497.3.2629_38.peg, WP_002359573.1, HMPREF9500_RS10650, HMPREF9500_RS10190